One subsystem of tarmodelcandida_based on seq (hongzhonglu/AlphaGEM), a genome-scale metabolic model of an organism or community that the file does not name: 12 reactions and 3 genes.

1. Methionine aminopeptidase 2 (MAP 2) (MetAP 2) (EC 3.4.11.18) (Peptidase M)
   H2O + Met-Ala <=> L-methionine + L-alanine  (vacuole)
   Genes: Q59LF9 or A0A1D8PMP9
   Note: added after new annotation (PR #142)

2. Vacuolar aminopeptidase 1 (EC 3.4.11.22) (Aminopeptidase yscI) (Leucine aminopeptidase IV) (LAPIV) (Lysosomal aminopeptidase III) (Polypeptidase) (Vacuolar aminopeptidase I)
   H2O + Ala-Gly <=> L-alanine + L-glycine  (vacuole)
   Genes: A0A1D8PJE0
   Note: added after new annotation (PR #142)

3. Vacuolar aminopeptidase 1 (EC 3.4.11.22) (Aminopeptidase yscI) (Leucine aminopeptidase IV) (LAPIV) (Lysosomal aminopeptidase III) (Polypeptidase) (Vacuolar aminopeptidase I)
   H2O + Ala-Leu <=> L-leucine + L-alanine  (vacuole)
   Genes: A0A1D8PJE0
   Note: added after new annotation (PR #142)

4. dipeptidase, EC 3.4.13.18
   H2O + Gly-Met => L-methionine + L-glycine  (vacuole)
   Note: added after the Biolog update (PR #149); rhea:37323;Gly-Met_N Source

5. dipeptidase, EC 3.4.13.18
   H2O + Ala-Asp => L-aspartate + L-alanine  (vacuole)
   Note: added after the Biolog update (PR #149); rhea:37267;Ala-Asp_N Source

6. L-alanyl-gamma-L-glutamate peptidase, EC 3.4.13.18
   H2O + Ala-Glu => L-glutamate + L-alanine  (vacuole)
   Note: added after the Biolog update (PR #149); rhea:29335;Ala-Glu_N Source

7. cytosol nonspecific dipeptidase, EC 3.4.13.18
   H2O + Ala-Gln => L-glutamine + L-alanine  (vacuole)
   Note: added after the Biolog update (PR #149); rhea:37275;Ala-Gln_N Source

8. Cytosol non-specific dipeptidase, EC 3.4.13.18
   H2O + Ala-His => L-histidine + L-alanine  (vacuole)
   Note: added after the Biolog update (PR #149); rhea:37283;Ala-His_N Source

9. Cytosol non-specific dipeptidase, EC 3.4.13.18
   H2O + Ala-Thr => L-alanine + L-threonine  (vacuole)
   Note: added after the Biolog update (PR #149); rhea:37299;Ala-Thr_N Source

10. Cytosol non-specific dipeptidase, EC 3.4.13.18
   H2O + Gly-Asn => L-asparagine + L-glycine  (vacuole)
   Note: added after the Biolog update (PR #149); rhea:37307;Gly-Asn_N Source

11. Cytosol non-specific dipeptidase, EC 3.4.13.18
   H2O + Gly-Gln => L-glutamine + L-glycine  (vacuole)
   Note: added after the Biolog update (PR #149); rhea:37315;Gly-Gln_N Source

12. cytosol nonspecific dipeptidase, EC 3.4.13.18
   H2O + Gly-Glu => L-glutamate + L-glycine  (vacuole)
   Note: added after the Biolog update (PR #149); rhea:36463;Gly-Glu_N Source

Subsystem: Dipeptidases